Azoarcus sp. EbN1 SEED model (ModelSEED/ProjectNotebooks): Pyruvate metabolism I: anaplerotic reactions, PEP
Organism: Aromatoleum aromaticum EbN1
5 reactions and 8 genes.

1. (S)-Malate:NADP+ oxidoreductase(oxaloacetate-decarboxylating) (rxn00161), EC 1.1.1.38
   NADP + L-Malate -> NADPH + CO2 + Pyruvate  (cytosol)
   Genes: (peg.1408) or (peg.2789)

2. ATP:pyruvate,orthophosphate phosphotransferase (rxn00151), EC 2.7.9.1
   ATP + Phosphate + Pyruvate + H+ <-> PPi + AMP + Phosphoenolpyruvate  (cytosol)
   Genes: peg.3186

3. ATP:pyruvate O2-phosphotransferase (rxn00148), EC 2.7.1.40
   ATP + Pyruvate <-> ADP + Phosphoenolpyruvate  (cytosol)
   Genes: peg.1701

4. ATP:pyruvate,water phosphotransferase (rxn00147), EC 2.7.9.2
   H2O + ATP + Pyruvate -> Phosphate + AMP + Phosphoenolpyruvate + H+  (cytosol)
   Genes: (peg.3286 and peg.3287) or (peg.3316)

5. GTP:oxaloacetate carboxy-lyase (transphosphorylating) (rxn00305), EC 4.1.1.32
   Oxaloacetate + GTP + H+ -> CO2 + GDP + Phosphoenolpyruvate  (cytosol)
   Genes: peg.1406

Genes: peg.3186, peg.1408, peg.2789, peg.1701, peg.1406, peg.3286, peg.3287, peg.3316